Drug metabolism - other enzymes in Clostridioides difficile
Subsystem of 1496.897 (emmamglass/PATHGENN), a genome-scale metabolic model of Clostridioides difficile. It holds 8 reactions and 13 genes.
The model file names no subsystems; reactions are grouped by the subsystem or pathway that their identifiers have in BiGG, VMH, KEGG or MetaCyc, so a group may be only a fragment of its pathway.
The model names genes by KEGG entries, such as cdf:CD630_26910. These are probably homologs, not this organism's own genes.

- 6-Methylmercaptopurine + PRPP <-> 6-Methylthioinosine-5'-monophosphate + PPi + H+ in the cytosol. 6-Methylthiopurine 5'-Monophosphate Ribonucleotide:Diphosphate Phospho-D-Ribosyltransferase (EC 2.4.2.8), encoded by cdf:CD630_26910 or cdc:CD196_3045.
- Mercaptopurine + PRPP <-> 6-Thioinosine 5'-monophosphate + PPi + H+ in the cytosol. 6-Thioinosine 5'-Monophosphate:Diphosphate Phospho-D-Ribosyltransferase (EC 2.4.2.8), encoded by cdf:CD630_26910 or cdc:CD196_3045.
- 6-Thioinosine 5'-monophosphate + H2O + NAD <-> 6-Thioxanthine 5'-monophosphate + NADH + H+ in the cytosol. 6-thioinosine 5'-monophosphate:NAD+ oxidoreductase (EC 1.1.1.205), encoded by mka:MK1600 or cdf:CD630_23350 or mru:mru_1208 or mfs:MFS40622_0148 or nir:NSED_00660.
- H2O + ATP + L-Glutamine + 6-Thioxanthine 5'-monophosphate <-> 6-Thioguanosine monophosphate + PPi + AMP + L-Glutamate + 3 H+ in the cytosol. 6-Thioxanthine 5'-Monophosphate:L-Glutamine Amido-Ligase (Amp-Forming) (EC 6.3.5.2), encoded by cdf:CD630_01980.
- Thioguanine + PRPP <-> 6-Thioguanosine monophosphate + PPi + H+ in the cytosol. 6-Thioguanosine Monophosphate:Diphosphate Phospho-D-Ribosyltransferase (EC 2.4.2.8), encoded by cdf:CD630_26910 or cdc:CD196_3045.
- 5'-Deoxy-5-fluorocytidine + H2O + H+ <-> Doxifluridine + NH3 in the cytosol. 5'-deoxy-5-fluorocytidine aminohydrolase (EC 3.5.4.5), encoded by cdf:CD630_24380.
- 5-Fluorouridine + ATP <-> 5-Fluorouridine monophosphate + ADP + H+ in the cytosol. ATP:5-fluorouridine 5'-phosphotransferase (EC 2.7.1.48), encoded by cdf:CD630_05570 or ial:IALB_0134.
- 5-Fluorodihydrouracil + H2O <-> 2-Fluoro-3-ureidopropionic acid + H+ in the cytosol. 5,6-dihydro-5-fluorouracil amidohydrolase (EC 3.5.2.2), encoded by cdf:CD630_31780 or cdf:CD630_20830.